Cyanoamino acid metabolism in Pyrococcus sp. ST04
Subsystem of Path2Models BMID000000142823, a genome-scale metabolic model of Pyrococcus sp. ST04. It holds 3 reactions and 4 genes.
The model assigns no subsystems; reactions are grouped by the KEGG pathway of their KEGG reaction, so a group may be only a fragment of its pathway. Arrows are two-way because the pipeline did not curate directions.

1. 5,10-Methylenetetrahydrofolate:glycine hydroxymethyltransferase (MNXR2619_i), EC 2.1.2.1
   (6R)-5,10-methylenetetrahydrofolate + H2O + glycine <=> L-serine + (6S)-5,6,7,8-tetrahydrofolate  (intracellular)
   Genes: glyA or gcvT

2. L-Asparagine amidohydrolase (MNXR842_i), EC 3.5.1.1, 3.5.1.38, 3.5.5.4
   NH4(+) + L-aspartate(1-) <=> L-asparagine zwitterion + H2O  (intracellular)
   Genes: PY04_RS00745 or asnB

3. L-aspartate:ammonia ligase (AMP-forming) (MNXR844_i), EC 6.3.1.1, 6.3.5.4
   H(+) + diphosphate(3-) + AMP + L-asparagine zwitterion <=> NH4(+) + ATP + L-aspartate(1-)  (intracellular)
   Genes: PY04_RS00745 or asnB

Genes: PY04_RS00745, asnB, glyA, gcvT